A KEGG organism pathway
Organism: Wolbachia endosymbiont of Drosophila santomea (Prokaryotes > Bacteria > Alphaproteobacteria > Wolbachia)
The steps and any description are KEGG's general ones. This genome's genes are matched to them by orthology.
Only part of this genome's gene assignments is listed here.

Reactions:
- L-Tyrosine => L-Tyrosyl-tRNA(Tyr). ATP + L-Tyrosine + tRNA(Tyr) <=> AMP + Diphosphate + L-Tyrosyl-tRNA(Tyr) (R02918, EC 6.1.1.1). Catalysed by tyrosyl-tRNA synthetase: tyrS (wSan_08030).
- L-Alanine => L-Alanyl-tRNA. ATP + L-Alanine + tRNA(Ala) <=> AMP + Diphosphate + L-Alanyl-tRNA (R03038, EC 6.1.1.7). Catalysed by alanyl-tRNA synthetase: alaS (wSan_05860).
- L-Arginine => L-Arginyl-tRNA(Arg). ATP + L-Arginine + tRNA(Arg) <=> AMP + Diphosphate + L-Arginyl-tRNA(Arg) (R03646, EC 6.1.1.19). Catalysed by arginyl-tRNA synthetase: argS (wSan_03100).
- L-Asparaginyl-tRNA(Asn) => L-Aspartyl-tRNA(Asn). L-Asparaginyl-tRNA(Asn) + L-Glutamate + Orthophosphate + ADP <=> L-Aspartyl-tRNA(Asn) + L-Glutamine + ATP + H2O (R04212, EC 6.3.5.6). Catalysed by aspartyl-tRNA(Asn)/glutamyl-tRNA(Gln) amidotransferase subunit A: gatA (wSan_00620); aspartyl-tRNA(Asn)/glutamyl-tRNA(Gln) amidotransferase subunit B: gatB (wSan_01230); aspartyl-tRNA(Asn)/glutamyl-tRNA(Gln) amidotransferase subunit C: wSan_00540.
- L-Cysteine => L-Cysteinyl-tRNA(Cys). ATP + L-Cysteine + tRNA(Cys) <=> AMP + Diphosphate + L-Cysteinyl-tRNA(Cys) (R03650, EC 6.1.1.16). Catalysed by cysteinyl-tRNA synthetase: cysS (wSan_01260).
- Glutaminyl-tRNA => L-Glutamyl-tRNA(Gln). Glutaminyl-tRNA + L-Glutamate + Orthophosphate + ADP <=> L-Glutamyl-tRNA(Gln) + L-Glutamine + ATP + H2O (R03905, EC 6.3.5.7). Catalysed by aspartyl-tRNA(Asn)/glutamyl-tRNA(Gln) amidotransferase subunit A: gatA; aspartyl-tRNA(Asn)/glutamyl-tRNA(Gln) amidotransferase subunit B: gatB; aspartyl-tRNA(Asn)/glutamyl-tRNA(Gln) amidotransferase subunit C: wSan_00540.
- Glycine => Glycyl-tRNA(Gly). ATP + Glycine + tRNA(Gly) <=> AMP + Diphosphate + Glycyl-tRNA(Gly) (R03654, EC 6.1.1.14). Catalysed by glycyl-tRNA synthetase alpha chain: glyQ (wSan_01330); glycyl-tRNA synthetase beta chain: glyS (wSan_01320).
- L-Histidine => L-Histidyl-tRNA(His). ATP + L-Histidine + tRNA(His) <=> AMP + Diphosphate + L-Histidyl-tRNA(His) (R03655, EC 6.1.1.21). Catalysed by histidyl-tRNA synthetase: hisS (wSan_07690).
- L-Isoleucine => L-Isoleucyl-tRNA(Ile). ATP + L-Isoleucine + tRNA(Ile) <=> AMP + Diphosphate + L-Isoleucyl-tRNA(Ile) (R03656, EC 6.1.1.5). Catalysed by isoleucyl-tRNA synthetase: ileS (wSan_03230).
- L-Leucine => L-Leucyl-tRNA. ATP + L-Leucine + tRNA(Leu) <=> AMP + Diphosphate + L-Leucyl-tRNA (R03657, EC 6.1.1.4). Catalysed by leucyl-tRNA synthetase: leuS (wSan_00390).
- L-Lysine => L-Lysyl-tRNA. ATP + L-Lysine + tRNA(Lys) <=> AMP + Diphosphate + L-Lysyl-tRNA (R03658, EC 6.1.1.6). Catalysed by lysyl-tRNA synthetase, class I: lysS (wSan_05850).
- L-Methionine => L-Methionyl-tRNA. ATP + L-Methionine + tRNA(Met) <=> AMP + Diphosphate + L-Methionyl-tRNA (R03659, EC 6.1.1.10). Catalysed by methionyl-tRNA synthetase: metG (wSan_02710).
- L-Methionyl-tRNA + 10-Formyltetrahydrofolate <=> Tetrahydrofolate + N-Formylmethionyl-tRNA (R03940, EC 2.1.2.9). Catalysed by methionyl-tRNA formyltransferase: fmt (wSan_05900).
- L-Phenylalanine => L-Phenylalanyl-tRNA(Phe). ATP + L-Phenylalanine + tRNA(Phe) <=> AMP + Diphosphate + L-Phenylalanyl-tRNA(Phe) (R03660, EC 6.1.1.20). Catalysed by phenylalanyl-tRNA synthetase alpha chain: pheS (wSan_01110); phenylalanyl-tRNA synthetase beta chain: pheT (wSan_03250).
- L-Proline => L-Prolyl-tRNA(Pro). ATP + L-Proline + tRNA(Pro) <=> AMP + Diphosphate + L-Prolyl-tRNA(Pro) (R03661, EC 6.1.1.15). Catalysed by prolyl-tRNA synthetase: proS (wSan_05440).
- L-Serine => L-Seryl-tRNA(Ser). ATP + L-Serine + tRNA(Ser) <=> AMP + Diphosphate + L-Seryl-tRNA(Ser) (R03662, EC 6.1.1.11). Catalysed by seryl-tRNA synthetase: serS (wSan_00240).
- L-Threonine => L-Threonyl-tRNA(Thr). ATP + L-Threonine + tRNA(Thr) <=> AMP + Diphosphate + L-Threonyl-tRNA(Thr) (R03663, EC 6.1.1.3). Catalysed by threonyl-tRNA synthetase: thrS (wSan_06840).
- L-Tryptophan => L-Tryptophanyl-tRNA(Trp). ATP + L-Tryptophan + tRNA(Trp) <=> AMP + Diphosphate + L-Tryptophanyl-tRNA(Trp) (R03664, EC 6.1.1.2). Catalysed by tryptophanyl-tRNA synthetase: trpS (wSan_05370).
- L-Valine => L-Valyl-tRNA(Val). ATP + L-Valine + tRNA(Val) <=> AMP + Diphosphate + L-Valyl-tRNA(Val) (R03665, EC 6.1.1.9). Catalysed by valyl-tRNA synthetase: valS (wSan_03570).
- L-Aspartate => L-Aspartyl-tRNA(Asp). tRNA(Asp) + L-Aspartate + ATP <=> L-Aspartyl-tRNA(Asp) + Diphosphate + AMP (R05577, EC 6.1.1.12). Catalysed by aspartyl-tRNA synthetase: aspS (wSan_03160).
- L-Glutamate => L-Glutamyl-tRNA(Glu). tRNA(Glu) + L-Glutamate + ATP <=> L-Glutamyl-tRNA(Glu) + Diphosphate + AMP (R05578, EC 6.1.1.17). Catalysed by glutamyl-tRNA synthetase: gltX1 (wSan_03350), gltX (wSan_05180).
- L-Serine => L-Seryl-tRNA(Sec). ATP + L-Serine + tRNA(Sec) <=> AMP + Diphosphate + L-Seryl-tRNA(Sec) (R08218, EC 6.1.1.11). Catalysed by seryl-tRNA synthetase: serS.

Other genes on the map:
- wSan_t019: tRNA Ala [K14218]
- wSan_t016: tRNA Asn [K14220]
- wSan_t032: tRNA Asp [K14221]
- wSan_t033: tRNA Cys [K14222]
- wSan_t015: tRNA Gln [K14223]
- wSan_t030: tRNA Glu [K14224]
- wSan_t017: tRNA Gly [K14225]
- wSan_t023: tRNA His [K14226]
- wSan_t005: tRNA Ile [K14227]
- wSan_t031: tRNA Phe [K14231]
- wSan_t029: tRNA Pro [K14232]
- wSan_t004: tRNA Thr [K14234]
- wSan_t002: tRNA Trp [K14235]
- wSan_t011: tRNA Tyr [K14236]

The pathway described above: Aminoacyl-tRNA biosynthesis - Wolbachia endosymbiont of Drosophila santomea
KEGG pathway wer00970
Class: Genetic Information Processing > Translation
